# Cardiolipin Biosynthesis CL(22:6(4Z,7Z,10Z,13Z,16Z,19Z)/20:5(5Z,8Z,11Z,14Z,17Z)/18:4(6Z,9Z,12Z,15Z)/16:1(9Z)) (SMP0252733)

Organism: Homo sapiens
Category: Metabolite Pathway / Metabolic

## Description
Cardiolipin (CL) is an important component of the inner mitochondrial membrane where it constitutes about 20% of the total lipid composition. It is essential for the optimal function of numerous enzymes that are involved in mitochondrial energy metabolism (Wikipedia). Cardiolipin biosynthesis occurs mainly in the mitochondria, but there also exists an alternative synthesis route for CDP-diacylglycerol that takes place in the endoplasmic reticulum. This second route may supplement this pathway. All membrane-localized enzymes are coloured dark green in the image. First, dihydroxyacetone phosphate (or glycerone phosphate) from glycolysis is used by the cytosolic enzyme glycerol-3-phosphate dehydrogenase [NAD(+)] to synthesize sn-glycerol 3-phosphate. Second, the mitochondrial outer membrane enzyme glycerol-3-phosphate acyltransferase esterifies an acyl-group to the sn-1 position of sn-glycerol 3-phosphate to form 1-acyl-sn-glycerol 3-phosphate (lysophosphatidic acid or LPA). Third, the enzyme 1-acyl-sn-glycerol-3-phosphate acyltransferase converts LPA into phosphatidic acid (PA or 1,2-diacyl-sn-glycerol 3-phosphate) by esterifying an acyl-group to the sn-2 position of the glycerol backbone. PA is then transferred to the inner mitochondrial membrane to continue cardiolipin synthesis. Fourth, magnesium-dependent phosphatidate cytidylyltransferase catalyzes the conversion of PA into CDP-diacylglycerol. Fifth, CDP-diacylglycerol--glycerol-3-phosphate 3-phosphatidyltransferase synthesizes phosphatidylglycerophosphate (PGP). Sixth, phosphatidylglycerophosphatase and protein-tyrosine phosphatase dephosphorylates PGP to form phosphatidylglycerol (PG). Last, cardiolipin synthase catalyzes the synthesis of cardiolipin by transferring a phosphatidyl group from a second CDP-diacylglycerol to PG. It requires a divalent metal cation cofactor.

## Reactions among these elements
1. Dihydroxyacetone phosphate + NADH => Glycerol 3-phosphate + NAD; enzyme: Glycerol-3-phosphate dehydrogenase [NAD(+)], cytoplasmic (GPD1)
2. Docosahexaenoyl-CoA + Glycerol 3-phosphate => Coenzyme A + LysoPA(22:6(4Z,7Z,10Z,13Z,16Z,19Z)/0:0); enzyme: Glycerol-3-phosphate acyltransferase (GPAM)

## Proteins
Glycerol-3-phosphate dehydrogenase [NAD(+)], cytoplasmic (GPD1, P21695); 1-Acyl-sn-glycerol-3-phosphate acyltransferase epsilon (AGPAT5, Q9NUQ2); Phosphatidate cytidylyltransferase 2 (CDS2, O95674); CDP-diacylglycerol--glycerol-3-phosphate 3-phosphatidyltransferase, mitochondrial (PGS1, Q32NB8); Phosphatidylglycerophosphatase and protein-tyrosine phosphatase 1 (PTPMT1, Q8WUK0); Cardiolipin synthase (CRLS1, Q9UJA2); Glycerol-3-phosphate acyltransferase

## Genes in the diagram
GPAM

## Metabolites
Coenzyme A; Cytidine monophosphate; Cytidine triphosphate; Dihydroxyacetone phosphate; Docosahexaenoyl-CoA; Eicosapentaenoyl-CoA; Glycerol 3-phosphate; Hydrogen Ion; LysoPA(22:6(4Z,7Z,10Z,13Z,16Z,19Z)/0:0); NAD; NADH; PA(22:6(4Z,7Z,10Z,13Z,16Z,19Z)/20:5(5Z,8Z,11Z,14Z,17Z)); PG(16:0/16:0); Phosphate; Pyrophosphate; Water

## References
PMID 16678169, PMID 21173190, PMID 22409430, PMID 18238778, PMID 24549054, PMID 7772607, PMID 14702039, PMID 17974005